KBase model GCF_000011805.1: Exchange and demand reactions
Organism: Aliivibrio fischeri ES114
105 reactions.

Boundary reactions, extracellular space, leaves the system: Gly-Gln; L-Serine; Menaquinone 8; Amylotriose; BET; Gly-Cys; Cytosine; D-Mannitol; D-mannose-6-phosphate; L-methionine R-oxide; Gly-Met; Spermidine; Maltohexaose; gly-asp-L; N-Acetyl-D-glucosamine; CELB; Gly-Phe; Ornithine; Thyminose; Glycerol-3-phosphate; Thiamin; D-Methionine; Phenylpropanoate; Sorbitol; Hg2+; Sucrose; Maltose; 2-Demethylmenaquinol 8; Ala-His; Uracil; Ursin; Cys-Gly; Menaquinol 8; L-Valine; Ala-Gln; Cd2+; Cbl; L-alanylglycine; Ala-Leu; L-Methionine S-oxide; L-Glutamate; GLUM; Pb; L-Methionine; CO2; L-Arginine; Gly-Tyr; ala-L-asp-L; Gly-Leu; L-Lysine; ala-L-glu-L; Ferrichrome; gly-glu-L; met-L-ala-L; ocdca; L-Tyrosine; Palmitate; L-Leucine; L-Fucose 1-phosphate; 4-Hydroxy-benzylalcohol; D-Ribose; gly-pro-L; Myristic acid; Glycerol; PPi; Putrescine; TRHL; Cadaverine; L-Proline; Glycine; Salicin; L-Isoleucine; Dulcose; D-Mannose; XAN; Nicotinamide ribonucleotide; HYXN; Choline; Formate; ala-L-Thr-L; gly-asn-L; D-glucose-6-phosphate; D-Fructose; 2-Demethylmenaquinone 8.

Boundary reactions, extracellular space, both ways: Fe2+; Ca2+; O2; H+; Sulfate; Cl-; Mn2+; fe3; K+; Co2+; Phosphate; Cu2+; Zn2+; Mg; D-Glucose; NH3; Na+; H2O.

Boundary reactions, cytosol, leaves the system: Biomass; glycogen(n-1); S-Adenosyl-4-methylthio-2-oxobutanoate.